One subsystem of SRR9205703.asm1 (Gibbons-Lab/2021_microbiome_course_data), a genome-scale metabolic model of an organism or community that the file does not name: 8 reactions and 10 genes.
The model file names no subsystems; reactions are grouped by the subsystem or pathway that their identifiers have in BiGG, VMH, KEGG or MetaCyc, so a group may be only a fragment of its pathway.

- L-Glutamine + H2O -> L-Glutamate + Ammonium in the cytosol. Glutaminase (EC 1.4.1.13, 1.4.7.1, 3.5.1.2, 3.5.1.38, 4.3.3.6, 6.3.4.2, 6.3.5.2, 6.3.5.4, 6.3.5.5), encoded by k141_13_152 or k141_2_43 or k141_2_44 or k141_38_29 or k141_42_393.
- L-Glutamate + H+ -> 4-Aminobutanoate + CO2 in the cytosol. Glutamate Decarboxylase (EC 4.1.1.15), encoded by k141_13_114.
- L-Glutamate + H2O + Nicotinamide adenine dinucleotide <-> 2-Oxoglutarate + H+ + Nicotinamide adenine dinucleotide - reduced + Ammonium in the cytosol. Glutamate dehydrogenase  NAD (EC 1.4.1.2, 1.4.1.3, 1.4.1.4), encoded by k141_8_37.
- L-Glutamate + H2O + Nicotinamide adenine dinucleotide phosphate <-> 2-Oxoglutarate + H+ + Nicotinamide adenine dinucleotide phosphate - reduced + Ammonium in the cytosol. Glutamate dehydrogenase (NADP) (EC 1.4.1.13, 1.4.1.3, 1.4.1.4), encoded by k141_2_212 or k141_42_393 or k141_8_37.
- 2-Oxoglutarate + L-Glutamine + H+ + Nicotinamide adenine dinucleotide - reduced -> 2 L-Glutamate + Nicotinamide adenine dinucleotide in the cytosol. Glutamate synthase  NADH2 (EC 1.4.1.14), encoded by k141_2_157 or k141_42_393.
- 2-Oxoglutarate + L-Glutamine + H+ + Nicotinamide adenine dinucleotide phosphate - reduced -> 2 L-Glutamate + Nicotinamide adenine dinucleotide phosphate in the cytosol. Glutamate synthase (NADPH) (EC 1.4.1.13), encoded by k141_2_157 or k141_42_393.
- L-Glutamine + H2O -> L-Glutamate + Ammonium in the periplasm. Glutaminase (EC 1.4.1.13, 1.4.7.1, 3.5.1.2, 3.5.1.38, 4.3.3.6, 6.3.4.2, 6.3.5.2, 6.3.5.4, 6.3.5.5), encoded by k141_27_115.
- N-Acetyl-D-glucosamine 1-phosphate + H+ + UTP <-> Diphosphate + UDP-N-acetyl-D-galactosamine in the cytosol. UDP N acetylglucosamine diphosphorylase (EC 2.7.7.23), no gene assigned.

Subsystem: Glutamate metabolism